One subsystem of LPL_RA10 (Devlin-Moyer/macaw), a genome-scale metabolic model of Lactiplantibacillus plantarum WCFS1: 9 reactions and 7 genes.

1. 1-penten-3-one reductase
   pent-1-en-3-one + NADPH + H+ -> 1-pentan-3-one + NADP+  (system)
   Genes: lp_1939 or lp_2346
   Evidence: PMID 21169366

2. crotonaldehyde redutase
   (Z)-but-2-enal + NADPH + H+ -> butan-1-al + NADP+  (system)
   Genes: lp_1939 or lp_2346
   Evidence: PMID 21169366

3. acrolein reductase
   acrolein + NADPH + H+ -> 1-propanal + NADP+  (system)
   Genes: lp_1939 or lp_2346
   Evidence: PMID 21169366

4. trans-4-hexen-3-one reductase
   trans-4-hexen-3-one + NADPH + H+ -> hexan-3-one + NADP+  (system)
   Genes: lp_1939 or lp_2346
   Evidence: PMID 21169366

5. but-1-en-3-one reductase
   but-1-en-3-one + NADPH + H+ -> butan-2-one + NADP+  (system)
   Genes: lp_1939 or lp_2346
   Evidence: PMID 21169366

6. acrolein aldehyde reductase, EC 1.1.1.54
   acrolein + NADPH + H+ -> allyl alcohol + NADP+  (system)
   Genes: lp_0136

7. methylglyoxal reductase
   methylglyoxal + NADPH + H+ -> acetol + NADP+  (system)
   Genes: lp_0136 or lp_0206 or lp_0221 or lp_2803 or lp_3489

8. trans-2-hexenal reductase;trans-2-hexenal reducatase;trans-hexenal reductase
   NADPH + H+ + (E)-2-hexenal -> NADP+ + (E)-2-hexenol  (system)
   Genes: lp_0136
   Evidence: PMID 21169366

9. trans-2-pentenal reductase;trans-2-pentenal reducatase;trans-pentenal reductase
   (E)-2-pentenal + NADPH + H+ -> (E)-2-pentenol + NADP+  (system)
   Genes: lp_0136
   Evidence: PMID 21169366

Genes: lp_1939, lp_2346, lp_0136, lp_0206, lp_0221, lp_2803, lp_3489

Subsystem: detoxification of reactive carbonyls in chloroplasts